blankName (saracardoso/Metabolic_Models): Cholesterol biosynthesis 1 (Bloch pathway)
Organism: Homo sapiens
27 reactions and 21 genes.

reaction | equation | compartment | EC | gene rule | PMID
MAR01440 | 2 H+ + HMG-CoA + 2 NADPH → (R)-mevalonate + CoA + 2 NADP+ | cytosol | 1.1.1.34 | HMGCR | 10698924, 11108725, 12454262, 3745272, 3883347
MAR01445 | (R)-mevalonate + ATP → (R)-5-phosphomevalonate + ADP + H+ | cytosol | 2.7.1.36 | MVK | 1377680, 14730012, 11108725, 11111075, 12121718, 14730012, 17180682, 7904598
MAR01448 | (R)-5-diphosphomevalonate + ADP ⇌ (R)-5-phosphomevalonate + ATP | cytosol | 2.7.4.2 | PMVK | 16519518, 14729858, 10191291, 11108725, 12121718, 14729858, 17180682, 8663599
MAR01454 | isopentenyl-pPP → dimethylallyl-PP | cytosol | 5.3.3.2 | IDI1 or IDI2 | 8806705, 11108725, 12121718, 17180682, 8806705
MAR01465 | PPi + presqualene-PP ⇌ 2 farnesyl-PP | cytosol | 2.5.1.21 | FDFT1 | 10896663, 11108725, 1527001, 17180682, 7864626, 8509416
MAR01467 | H+ + NADPH + presqualene-PP → NADP+ + PPi + squalene | cytosol | 2.5.1.21 | FDFT1 | 10896663, 10449533, 1527001, 7864626, 8509416
MAR01470 | H+ + NADPH + O2 + squalene → H2O + NADP+ + squalene 2,3-oxide | cytosol | 1.14.13.132 | SQLE | 10666321, 10484604, 10666321, 11108725, 7946524, 8993542
MAR01473 | squalene 2,3-oxide → lanosterol | cytosol | 5.4.99.7 | LSS | 8593458, 5918048, 10484604, 11108725, 7639730, 7946524, 8993542
MAR01477 | H+ + lanosterol + NADPH + O2 → 4,4-dimethyl-14alpha-hydroxymethyl-5alpha-cholesta-8,24-dien-3beta-ol + H2O + NADP+ | cytosol | 1.14.13.70 | CYP51A1 | -
MAR01478 | 4,4-dimethyl-14alpha-hydroxymethyl-5alpha-cholesta-8,24-dien-3beta-ol + H+ + NADPH + O2 → 4,4-dimethyl-14alpha-formyl-5alpha-cholesta-8,24-dien-3beta-ol + 2 H2O + NADP+ | cytosol | 1.14.13.70 | CYP51A1 | -
MAR01479 | 4,4-dimethyl-14alpha-formyl-5alpha-cholesta-8,24-dien-3beta-ol + NADPH + O2 → 4,4-dimethyl-5alpha-cholesta-8,14,24-trien-3beta-ol + formate + H2O + NADP+ | cytosol | 1.14.13.70 | CYP51A1 | 11111101
MAR01484 | 4,4-dimethyl-5alpha-cholesta-8,14,24-trien-3beta-ol + H+ + NADPH → 14-demethyllanosterol + NADP+ | cytosol | 1.3.1.70 | LBR or TM7SF2 | 16784888, 11969204, 7946524
MAR01490 | 14-demethyllanosterol + H+ + NADPH + O2 → 4alpha-hydroxymethyl-4beta-methyl-5alpha-cholesta-8,24-dien-3beta-ol + H2O + NADP+ | cytosol | 1.14.13.72 | MSMO1 or FAXDC2 | -
MAR01493 | 4alpha-hydroxymethyl-4beta-methyl-5alpha-cholesta-8,24-dien-3beta-ol + H+ + NADPH + O2 → 4alpha-formyl-4beta-methyl-5alpha-cholesta-8,24-dien-3beta-ol + 2 H2O + NADP+ | cytosol | 1.14.13.72 | MSMO1 or FAXDC2 | -
MAR01494 | 4alpha-formyl-4beta-methyl-5alpha-cholesta-8,24-dien-3beta-ol + H+ + NADPH + O2 → 4alpha-carboxy-4beta-methyl-5alpha-cholesta-8,24-dien-3beta-ol + H2O + NADP+ | cytosol | 1.14.13.72 | MSMO1 or FAXDC2 | -
MAR01495 | 4alpha-carboxy-4beta-methyl-5alpha-cholesta-8,24-dien-3beta-ol + NADP+ → 3-keto-4-methylzymosterol + CO2 + H+ + NADPH | cytosol | 1.1.1.170 | NSDHL or MAGEA2B or MAGEA2 | 10369263, 11969204, 12837764, 14506130, 7946524
MAR01500 | 3-keto-4-methylzymosterol + 3 H+ + NADP+ ⇌ 4alpha-methylzymosterol + NADPH | cytosol | 1.1.1.270 | HSD17B7 | 11969204, 10544267, 12732193, 12829805
MAR01502 | 4alpha-methylzymosterol + H+ + NADPH + O2 → 4alpha-hydroxymethyl-5alpha-cholesta-8,24-dien-3beta-ol + H2O + NADP+ | cytosol | 1.14.13.72 | MSMO1 or FAXDC2 | -
MAR01503 | 4alpha-hydroxymethyl-5alpha-cholesta-8,24-dien-3beta-ol + H+ + NADPH + O2 → 4alpha-formyl-5alpha-cholesta-8,24-dien-3beta-ol + 2 H2O + NADP+ | cytosol | 1.14.13.72 | MSMO1 or FAXDC2 | -
MAR01504 | 4alpha-formyl-5alpha-cholesta-8,24-dien-3beta-ol + H+ + NADPH + O2 → 4alpha-carboxy-5alpha-cholesta-8,24-dien-3beta-ol + H2O + NADP+ | cytosol | 1.14.13.72 | MSMO1 or FAXDC2 | -
MAR01505 | 4alpha-carboxy-5alpha-cholesta-8,24-dien-3beta-ol + NADP+ → 5alpha-cholesta-8,24-dien-3-one + CO2 + H+ + NADPH | cytosol | 1.1.1.170 | NSDHL | 14506130
MAR01509 | 5alpha-cholesta-8,24-dien-3-one + H+ + NADPH → NADP+ + zymosterol | cytosol | 1.1.1.270 | HSD17B7 | 11969204
MAR01512 | zymosterol → 5alpha-cholesta-7,24-dien-3beta-ol | cytosol | 5.3.3.5 | EBP | 10391218, 10391219, 12133002, 2422166, 7946524
MAR01516 | 5alpha-cholesta-7,24-dien-3beta-ol + H+ + NADPH + O2 → 7-dehydrodesmosterol + 2 H2O + NADP+ | cytosol | 1.14.21.6 | SC5D | 12189593, 12812989, 11969204
MAR01519 | 7-dehydrodesmosterol + H+ + NADPH → desmosterol + NADP+ | cytosol | 1.3.1.21 | DHCR7 | 9465114, 15670717, 9465114, 11111101
MAR01526 | desmosterol + H+ + NADPH → cholesterol + NADP+ | cytosol | 1.3.1.72 | DHCR24 | 11519011, 15670717, 7946524, 9465114
MAR01496 | 4alpha-carboxy-4beta-methyl-5alpha-cholesta-8,24-dien-3beta-ol + NAD+ → 3-keto-4-methylzymosterol + CO2 + H+ + NADH | cytosol | 1.1.1.170 | NSDHL | 14506130, 10369263, 11969204, 12837764, 14506130, 7946524